One subsystem of Lactobacillus plantarum WCFS1 (zimmmermann-kogadeeva-group/GEMsembler), a genome-scale metabolic model of Lactiplantibacillus plantarum WCFS1: 20 reactions and 19 genes.

- cellobiose + Water -> 2 D-glucose in the cytoplasm. 1,4-beta-D-Glucan glucohydrolase (EC 3.2.1.21), encoded by 220668.9.peg.2620 or 220668.9.peg.2927 or 220668.9.peg.2940 or 220668.9.peg.3029.
- Water + alpha-Methyl-D-glucoside <-> D-glucose + methanol in the cytoplasm. beta-glucosidase (methyl-alpha-D-glucoside) (EC 3.2.1.21), encoded by 220668.9.peg.2620 or 220668.9.peg.2927 or 220668.9.peg.2940 or 220668.9.peg.3029.
- Water + beta-Methylglucoside <-> D-glucose + methanol in the cytoplasm. beta-glucosidase (EC 3.2.1.21), encoded by 220668.9.peg.2620 or 220668.9.peg.2927 or 220668.9.peg.2940 or 220668.9.peg.3029.
- Maltose + hydrogenphosphate <-> beta D-Glucose 1-phosphate + D-glucose in the cytoplasm. Maltose phosphorylase (EC 2.4.1.8), encoded by 220668.9.peg.1459 or 220668.9.peg.149 or 220668.9.peg.2943.
- hydrogenphosphate + Trehalose <-> beta D-Glucose 1-phosphate + D-glucose in the cytoplasm. alpha,alpha-Trehalose:orthophosphate beta-D-glucosyltransferase (EC 2.4.1.64), encoded by 220668.9.peg.1459 or 220668.9.peg.149 or 220668.9.peg.2943.
- cellobiose + Water <-> 2 beta D-glucose in the cytoplasm. 1,4-beta-D-Glucan glucohydrolase, reversible (EC 3.2.1.21), encoded by 220668.9.peg.2620 or 220668.9.peg.2927 or 220668.9.peg.2940 or 220668.9.peg.3029.
- Dextrin + 5 Water -> 6 D-glucose in the cytoplasm. Maltodextrin glucosidase (dextrin) (EC 3.2.1.20), encoded by 220668.9.peg.142 or 220668.9.peg.156 or 220668.9.peg.3028.
- Water + Sucrose 6-phosphate -> D-Fructose + D-Glucose 6-phosphate in the cytoplasm. beta-fructofuranosidase (EC 3.2.1.26), encoded by 220668.9.peg.154.
- hydrogenphosphate + alpha,alpha-Trehalose 6-phosphate <-> D-Glucose 1-phosphate + D-Glucose 6-phosphate in the cytoplasm. trehalose 6-phosphate:phosphate b-D-glucosyltransferase (EC 2.4.1.216), encoded by 220668.9.peg.26.
- Glycogen + proton + hydrogenphosphate <-> D-Glucose 1-phosphate + glycogen(n-1) in the cytoplasm. Glycogen phosphorylase (EC 2.4.1.1), encoded by 220668.9.peg.22.
- ADP alpha-D-glucoside(2-) + glycogen(n-1) <-> ADP + Glycogen in the cytoplasm. Glycogen synthase ADPGlc (EC 2.4.1.21), encoded by 220668.9.peg.21.
- Water + Isomaltose, Brachiose -> 2 D-glucose in the cytoplasm. Isomaltose 6-alpha-D-glucanohydrolase (EC 3.2.1.10), encoded by 220668.9.peg.142 or 220668.9.peg.156 or 220668.9.peg.3028.
- Water + maltoheptaose -> D-glucose + Maltohexaose in the cytoplasm. Maltodextrin glucosidase (maltoheptaose) (EC 3.2.1.1), encoded by 220668.9.peg.142 or 220668.9.peg.156 or 220668.9.peg.3028.
- Water + Maltohexaose -> D-glucose + maltopentaose in the cytoplasm. Maltodextrin glucosidase (maltohexaose) (EC 3.2.1.1), encoded by 220668.9.peg.142 or 220668.9.peg.156 or 220668.9.peg.3028.
- Water + maltopentaose -> D-glucose + Maltotetraose in the cytoplasm. Maltodextrin glucosidase (maltopentaose) (EC 3.2.1.1), encoded by 220668.9.peg.142 or 220668.9.peg.156 or 220668.9.peg.3028.
- Water + Maltotetraose -> D-glucose + maltotriose in the cytoplasm. Maltodextrin glucosidase (maltotetraose) (EC 3.2.1.1), encoded by 220668.9.peg.142 or 220668.9.peg.156 or 220668.9.peg.3028.
- Water + maltotriose -> D-glucose + Maltose in the cytoplasm. Maltodextrin Glucosidase (Maltotriose) (EC 3.2.1.20), encoded by 220668.9.peg.142 or 220668.9.peg.156 or 220668.9.peg.3028.
- Water + Maltose -> 2 D-glucose in the cytoplasm. Alpha-Glucosidase (EC 3.2.1.20), encoded by 220668.9.peg.142 or (220668.9.peg.156 and 220668.9.peg.159) or 220668.9.peg.2946 or 220668.9.peg.3028. KEGG R00028.
- Acetyl-CoA + Maltose <-> Acetyl-maltose + Coenzyme A in the cytoplasm. maltose O-acetyltransferase (EC 2.3.1.79), encoded by 220668.9.peg.2142 or 220668.9.peg.2963.
- Water + alpha,alpha-Trehalose 6-phosphate -> D-Glucose 6-phosphate + D-glucose in the cytoplasm. trehalose-6-phosphate hydrolase (EC 3.2.1.93), encoded by 220668.9.peg.218.

Subsystem: Starch and sucrose metabolism